De Novo Triacylglycerol Biosynthesis TG(18:2(9Z,12Z)/18:2(9Z,12Z)/20:3(5Z,8Z,11Z)) (SMP0066633, PW067643)

Organism: Mus musculus
Category: Metabolite Pathway / Metabolic

Summary:
A triglyceride (TG, triacylglycerol, TAG, or triacylglyceride) is an ester derived from glycerol and three fatty acids. Triglycerides are the main constituents of body fat in humans and other animals, as well as vegetable fat. They are also present in the blood to enable the bidirectional transference of adipose fat and blood glucose from the liver, and are a major component of human skin oils (Wikipedia). De novo biosynthesis of triglycerides is also known as the phosphatidic acid pathway, and it is mainly associated with the liver and adipose tissue. All membrane-localized enzymes are coloured dark green in the image. First, dihydroxyacetone phosphate (or glycerone phosphate) from glycolysis is used by the cytosolic enzyme glycerol-3-phosphate dehydrogenase [NAD(+)] to synthesize sn-glycerol 3-phosphate. Second, the mitochondrial outer membrane enzyme glycerol-3-phosphate acyltransferase esterifies an acyl-group to the sn-1 position of sn-glycerol 3-phosphate to form 1-acyl-sn-glycerol 3-phosphate (lysophosphatidic acid or LPA). The next three steps are localized to the endoplasmic reticulum membrane. The enzyme 1-acyl-sn-glycerol-3-phosphate acyltransferase converts LPA into phosphatidic acid (1,2-diacyl-sn-glycerol 3-phosphate) by esterifying an acyl-group to the sn-2 position of the glycerol backbone. Next, magnesium-dependent phosphatidate phosphatase catalyzes the conversion of phosphatidic acid into diacylglycerol. Last, the enzyme diacylglycerol O-acyltransferase synthesizes triacylglycerol from diacylglycerol and a fatty acyl-CoA.

Proteins:
Diacylglycerol O-acyltransferase 1 (Dgat1, Q9Z2A7); Glycerol-3-phosphate acyltransferase 1, mitochondrial (Gpam, Q61586); Phosphatidate phosphatase LPIN1 (Lpin1, Q91ZP3); 1-acyl-sn-glycerol-3-phosphate acyltransferase beta (Agpat2, Q8K3K7); Glycerol-3-phosphate dehydrogenase [NAD(+)], cytoplasmic (Gpd1, P13707)

Metabolites:
Coenzyme A; DG(18:2(9Z,12Z)/18:2(9Z,12Z)/0:0); Dihydroxyacetone phosphate; Glycerol 3-phosphate; Hydrogen Ion; LPA(18:2(9Z,12Z)/0:0); Linoleoyl-CoA; Meadoyl-CoA; NAD; NADH; PA(18:2(9Z,12Z)/18:2(9Z,12Z)); Phosphate; TG(18:2(9Z,12Z)/18:2(9Z,12Z)/20:3(5Z,8Z,11Z)); Water

Steps:
1. NADH + Dihydroxyacetone phosphate + Hydrogen Ion => NAD + Glycerol 3-phosphate; catalysed by Glycerol-3-phosphate dehydrogenase [NAD(+)], cytoplasmic (Gpd1)
2. Linoleoyl-CoA + Glycerol 3-phosphate => Coenzyme A + LPA(18:2(9Z,12Z)/0:0); catalysed by Glycerol-3-phosphate acyltransferase 1, mitochondrial (Gpam)
3. Transport: LPA(18:2(9Z,12Z)/0:0) [Mitochondrial Outer Membrane] => LPA(18:2(9Z,12Z)/0:0) [Endoplasmic Reticulum Membrane]
4. Linoleoyl-CoA + LPA(18:2(9Z,12Z)/0:0) => Coenzyme A + PA(18:2(9Z,12Z)/18:2(9Z,12Z)); catalysed by 1-acyl-sn-glycerol-3-phosphate acyltransferase beta (Agpat2)
5. Water + PA(18:2(9Z,12Z)/18:2(9Z,12Z)) => DG(18:2(9Z,12Z)/18:2(9Z,12Z)/0:0) + Phosphate; catalysed by Phosphatidate phosphatase LPIN1 (Lpin1)
6. DG(18:2(9Z,12Z)/18:2(9Z,12Z)/0:0) + Meadoyl-CoA => Coenzyme A + TG(18:2(9Z,12Z)/18:2(9Z,12Z)/20:3(5Z,8Z,11Z)); catalysed by Diacylglycerol O-acyltransferase 1 (Dgat1)

Linked pathways:
Glycolysis via Dihydroxyacetone phosphate

References:
PMID 8944226, PMID 3027100, PMID 3755721, PMID 3015943, PMID 11792863, PMID 11138012, PMID 16141072